1263071.0 (lanl/friendlyNets): Lysine biosynthesis
Organism: Coprococcus eutactus CAG:665
13 reactions and 10 genes.
The model file names no subsystems; reactions are grouped by the subsystem or pathway that their identifiers have in BiGG, VMH, KEGG or MetaCyc, so a group may be only a fragment of its pathway.

1. L-aspartate-4-semialdehyde hydro-lyase [adding pyruvate and cyclizing; (2S,4S)-4-hydroxy-2,3,4,5-tetrahydrodipicolinate-forming] (rxn40037_c0), EC 4.3.3.7
   Pyruvate + L-Aspartate4-semialdehyde <-> (2S,4S)-4-Hydroxy-2,3,4,5-tetrahydrodipicolinate + H2O + H+  (cytosol)
   Genes: CCZ93123.1

2. 2,3,4,5-tetrahydrodipicolinate:NADP+ 4-oxidoreductase (rxn39452_c0)
   H2O + NADP + tetrahydrodipicolinate <-> NADPH + H+ + (2S,4S)-4-Hydroxy-2,3,4,5-tetrahydrodipicolinate  (cytosol)
   Genes: CCZ93124.1

3. 2,3,4,5-tetrahydrodipicolinate:NAD+ 4-oxidoreductase (rxn39451_c0), EC 1.17.1.8
   H2O + NAD + tetrahydrodipicolinate <-> NADH + H+ + (2S,4S)-4-Hydroxy-2,3,4,5-tetrahydrodipicolinate  (cytosol)
   Genes: CCZ93124.1

4. rxn03012 (rxn03012_c0), EC 3.5.99.-
   L-2-Amino-6-oxopimelate -> H2O + H+ + tetrahydrodipicolinate  (cytosol)

5. 2,3,4,5-Tetrahydrodipicolinate:NADP+ oxidoreductase (rxn02929_c0), EC 1.3.1.26
   NADP + tetrahydrodipicolinate <-> NADPH + H+ + Dihydrodipicolinate  (cytosol)
   Genes: CCZ93124.1

6. Acetyl-CoA:L-2,3,4,5-tetrahydrodipicolinate N2-acetyltransferase (rxn03030_c0), EC 2.3.1.89
   H2O + Acetyl-CoA + tetrahydrodipicolinate -> CoA + L-2-Acetamido-6-oxopimelate  (cytosol)

7. Acetyl-L,L-diaminopimelate aminotransferase (rxn03086_c0), EC 2.6.1.-
   L-2-Acetamido-6-oxopimelate + L-Glutamate -> 2-Oxoglutarate + N-acetyl-LL-2,6-diaminopimelate  (cytosol)

8. LL-2,6-diaminoheptanedioate:2-oxoglutarate aminotransferase (rxn07441_c0), EC 2.6.1.83
   2-Oxoglutarate + LL-2,6-Diaminopimelate -> tetrahydrodipicolinate + H2O + L-Glutamate + H+  (cytosol)
   Genes: CCZ93186.1

9. N6-Acetyl-LL-2,6-diaminoheptanedioate amidohydrolase (rxn01972_c0), EC 3.5.1.47
   N-acetyl-LL-2,6-diaminopimelate + H2O <-> Acetate + LL-2,6-Diaminopimelate  (cytosol)
   Genes: CCZ94047.1

10. LL-2,6-Diaminoheptanedioate 2-epimerase (rxn01974_c0), EC 5.1.1.7
   LL-2,6-Diaminopimelate <-> meso-2,6-Diaminopimelate  (cytosol)
   Genes: CCZ93187.1

11. UDP-N-acetylmuramoyl-L-alanyl-D-glutamate:(L)-meso-2,6-diaminoheptanedioate gamma-ligase (ADP-forming) (rxn02011_c0), EC 6.3.2.13
   UDP-N-acetylmuramoyl-L-alanyl-D-glutamate + ATP + meso-2,6-Diaminopimelate -> UDP-N-acetylmuramoyl-L-alanyl-D-gamma-glutamyl-meso-2-6-diaminopimelate + ADP + Phosphate + H+  (cytosol)
   Genes: CCZ93021.1 or CCZ93303.1 or CCZ92877.1

12. UDP-N-acetylmuramoyl-L-alanyl-D-glutamyl-meso-2,6-diaminoheptanedioate:D-alanyl-D-alanine ligase(ADP-forming) (rxn03164_c0), EC 6.3.2.10, 6.3.2.15
   ATP + Ala-Ala + UDP-N-acetylmuramoyl-L-alanyl-D-gamma-glutamyl-meso-2-6-diaminopimelate -> ADP + Phosphate + H+ + UDP-N-acetylmuramoyl-L-alanyl-D-glutamyl-6-carboxy-L-lysyl-D-alanyl- D-alanine  (cytosol)
   Genes: CCZ91937.1

13. meso-2,6-diaminoheptanedioate carboxy-lyase (L-lysine-forming) (rxn00313_c0), EC 4.1.1.20
   H+ + meso-2,6-Diaminopimelate -> CO2 + L-Lysine  (cytosol)
   Genes: CCZ94158.1

Genes: CCZ93187.1, CCZ94047.1, CCZ93021.1, CCZ93303.1, CCZ92877.1, CCZ94158.1, CCZ93186.1, CCZ91937.1, CCZ93124.1, CCZ93123.1